Lactobacillus rhamnosus strain 389_LRHA (Tjmoutinho/Lactobacillus): Purine metabolism
Organism: Lacticaseibacillus rhamnosus
52 reactions and 80 genes.
The model file names no subsystems; reactions are grouped by the subsystem or pathway that their identifiers have in BiGG, VMH, KEGG or MetaCyc, so a group may be only a fragment of its pathway.

reaction | equation | compartment | EC | gene rule | PMID
rxn00062_c: ATP phosphohydrolase (protein-secreting) | H2O + ATP → ADP + Phosphate + H+ | cytosol | 3.6.1.15, 3.6.1.3, 3.6.1.5 | 47715__SBML_DOTgSBML_DOT__peg_._1129 or 47715__SBML_DOTgSBML_DOT__peg_._2264 or 47715__SBML_DOTgSBML_DOT__peg_._4088 or 47715__SBML_DOTgSBML_DOT__peg_._4283 or 47715__SBML_DOTgSBML_DOT__peg_._4727 | -
rxn00242_c: guanosine-3',5'-bis(diphosphate) 3'-diphosphohydrolase | H2O + Guanosine 3',5'-bis(diphosphate) → PPi + GDP | cytosol | 3.1.7.2 | 47715__SBML_DOTgSBML_DOT__peg_._1358 or 47715__SBML_DOTgSBML_DOT__peg_._5729 | -
rxn00097_c: ATP:AMP phosphotransferase | ATP + AMP + H+ ⇌ 2 ADP | cytosol | 2.7.4.3 | 47715__SBML_DOTgSBML_DOT__peg_._3516 | -
rxn05234_c: 2'-Deoxyguanosine 5'-triphosphate:oxydized-thioredoxin 2'-oxidoreductase | GTP + trdrd → H2O + dGTP + trdox | cytosol | 1.17.4.2 | 47715__SBML_DOTgSBML_DOT__peg_._3695 or 47715__SBML_DOTgSBML_DOT__peg_._474 | -
rxn01353_c: ATP:dGDP phosphotransferase | ATP + dGDP ⇌ ADP + dGTP | cytosol | 2.7.4.6 | 47715__SBML_DOTgSBML_DOT__peg_._1327 or 47715__SBML_DOTgSBML_DOT__peg_._3250 | -
rxn01444_c: ATP:deoxyguanosine 5'-phosphotransferase | ATP + Deoxyguanosine ⇌ ADP + H+ + dGMP | cytosol | 2.7.1.113 | ((47715__SBML_DOTgSBML_DOT__peg_._2054 or 47715__SBML_DOTgSBML_DOT__peg_._4448) and (47715__SBML_DOTgSBML_DOT__peg_._2054 or 47715__SBML_DOTgSBML_DOT__peg_._4448)) or (47715__SBML_DOTgSBML_DOT__peg_._2054 or 47715__SBML_DOTgSBML_DOT__peg_._4448) | -
rxn01509_c: ATP:(d)GMP phosphotransferase | ATP + H+ + dGMP ⇌ ADP + dGDP | cytosol | 2.7.4.12, 2.7.4.8 | (47715__SBML_DOTgSBML_DOT__peg_._1660 or 47715__SBML_DOTgSBML_DOT__peg_._412) or (47715__SBML_DOTgSBML_DOT__peg_._1660 or 47715__SBML_DOTgSBML_DOT__peg_._412) | -
rxn00790_c: 5-phosphoribosylamine:diphosphate phospho-alpha-D-ribosyltransferase (glutamate-amidating) | H2O + L-Glutamine + PRPP → PPi + L-Glutamate + H+ + 5-Phosphoribosylamine | cytosol | 2.4.2.14 | (47715__SBML_DOTgSBML_DOT__peg_._1676 or 47715__SBML_DOTgSBML_DOT__peg_._3197) or 47715__SBML_DOTgSBML_DOT__peg_._608 | -
rxn02895_c: 5-Phospho-D-ribosylamine:glycine ligase (ADP-forming) | ATP + Glycine + 5-Phosphoribosylamine → ADP + Phosphate + H+ + GAR | cytosol | 6.3.4.13 | 47715__SBML_DOTgSBML_DOT__peg_._166 or 47715__SBML_DOTgSBML_DOT__peg_._1681 | -
rxn03004_c: 10-Formyltetrahydrofolate:5'-phosphoribosylglycinamide formyltransferase | 10-Formyltetrahydrofolate + GAR ⇌ H+ + Tetrahydrofolate + N-Formyl-GAR | cytosol | 2.1.2.2 | (47715__SBML_DOTgSBML_DOT__peg_._1678 or 47715__SBML_DOTgSBML_DOT__peg_._3199) or (47715__SBML_DOTgSBML_DOT__peg_._1678 or 47715__SBML_DOTgSBML_DOT__peg_._3199) | -
rxn03137_c: 10-Formyltetrahydrofolate:5'-phosphoribosyl-5-amino-4-imidazolecarboxamide formyltransferase | 10-Formyltetrahydrofolate + AICAR ⇌ Tetrahydrofolate + FAICAR | cytosol | 2.1.2.3 | (47715__SBML_DOTgSBML_DOT__peg_._1679 or 47715__SBML_DOTgSBML_DOT__peg_._3200) and (47715__SBML_DOTgSBML_DOT__peg_._1679 or 47715__SBML_DOTgSBML_DOT__peg_._3200) | -
rxn00832_c: IMP 1,2-hydrolase (decyclizing) | H2O + IMP ⇌ FAICAR | cytosol | 2.1.2.3, 3.5.4.10 | (47715__SBML_DOTgSBML_DOT__peg_._1679 or 47715__SBML_DOTgSBML_DOT__peg_._3200) and (47715__SBML_DOTgSBML_DOT__peg_._1679 or 47715__SBML_DOTgSBML_DOT__peg_._3200) | -
rxn03084_c: 5'-Phosphoribosylformylglycinamide:L-glutamine amido-ligase (ADP-forming) | H2O + ATP + L-Glutamine + N-Formyl-GAR → ADP + Phosphate + L-Glutamate + H+ + 5'-Phosphoribosylformylglycinamidine | cytosol | 6.3.5.3 | (47715__SBML_DOTgSBML_DOT__peg_._1673 or 47715__SBML_DOTgSBML_DOT__peg_._3194) and (47715__SBML_DOTgSBML_DOT__peg_._1674 or 47715__SBML_DOTgSBML_DOT__peg_._3195) and (47715__SBML_DOTgSBML_DOT__peg_._1675 or 47715__SBML_DOTgSBML_DOT__peg_._3196) | -
rxn02937_c: 2-(Formamido)-N1-(5-phosphoribosyl)acetamidine cyclo-ligase (ADP-forming) | ATP + 5'-Phosphoribosylformylglycinamidine ⇌ ADP + Phosphate + H+ + AIR | cytosol | 6.3.3.1 | (47715__SBML_DOTgSBML_DOT__peg_._1677 or 47715__SBML_DOTgSBML_DOT__peg_._3198) or (47715__SBML_DOTgSBML_DOT__peg_._1677 or 47715__SBML_DOTgSBML_DOT__peg_._3198) | -
rxn00237_c: ATP:GDP phosphotransferase | ATP + GDP ⇌ ADP + GTP | cytosol | 2.7.4.6 | 47715__SBML_DOTgSBML_DOT__peg_._1327 or 47715__SBML_DOTgSBML_DOT__peg_._3250 | -
rxn01548_c: guanosine:phosphate alpha-D-ribosyltransferase | Phosphate + Guanosine ⇌ Guanine + Ribose 1-phosphate | cytosol | 2.4.2.1, 2.4.2.15 | 47715__SBML_DOTgSBML_DOT__peg_._2983 or 47715__SBML_DOTgSBML_DOT__peg_._4288 | -
rxn00915_c: GMP:diphosphate 5-phospho-alpha-D-ribosyltransferase | PRPP + Guanine → PPi + H+ + GMP | cytosol | 2.4.2.22, 2.4.2.7, 2.4.2.8 | 47715__SBML_DOTgSBML_DOT__peg_._3046 or 47715__SBML_DOTgSBML_DOT__peg_._3631 | -
rxn00837_c: inosine-5'-phosphate:NADP+ oxidoreductase (aminating) | NADPH + 2 H+ + GMP → NADP + NH3 + IMP | cytosol | 1.6.6.8, 1.7.1.7 | 47715__SBML_DOTgSBML_DOT__peg_._5123 or 47715__SBML_DOTgSBML_DOT__peg_._5142 | -
rxn00838_c: IMP:L-aspartate ligase (GDP-forming) | GTP + L-Aspartate + IMP → Phosphate + GDP + 2 H+ + Adenylosuccinate | cytosol | 6.3.4.4 | 47715__SBML_DOTgSBML_DOT__peg_._3689 or 47715__SBML_DOTgSBML_DOT__peg_._483 | -
rxn00800_c: N6-(1,2-dicarboxyethyl)AMP AMP-lyase (fumarate-forming) | Adenylosuccinate ⇌ AMP + Fumarate | cytosol | 4.3.2.2 | (47715__SBML_DOTgSBML_DOT__peg_._4585 or 47715__SBML_DOTgSBML_DOT__peg_._6118) or (47715__SBML_DOTgSBML_DOT__peg_._4585 or 47715__SBML_DOTgSBML_DOT__peg_._6118) | -
rxn03136_c: 1-(5'-Phosphoribosyl)-5-amino-4-(N-succinocarboxamide)-imidazole AMP-lyase | SAICAR ⇌ H+ + Fumarate + AICAR | cytosol | 4.3.2.2 | (47715__SBML_DOTgSBML_DOT__peg_._4585 or 47715__SBML_DOTgSBML_DOT__peg_._6118) or (47715__SBML_DOTgSBML_DOT__peg_._4585 or 47715__SBML_DOTgSBML_DOT__peg_._6118) | -
rxn00834_c: IMP:NAD+ oxidoreductase | H2O + NAD + IMP ⇌ NADH + H+ + XMP | cytosol | 1.1.1.205 | 47715__SBML_DOTgSBML_DOT__peg_._1329 or 47715__SBML_DOTgSBML_DOT__peg_._1603 or 47715__SBML_DOTgSBML_DOT__peg_._653 or 47715__SBML_DOTgSBML_DOT__peg_._770 | -
rxn00239_c: ATP:GMP phosphotransferase | ATP + H+ + GMP ⇌ ADP + GDP | cytosol | 2.7.4.8 | (47715__SBML_DOTgSBML_DOT__peg_._1660 or 47715__SBML_DOTgSBML_DOT__peg_._412) or (47715__SBML_DOTgSBML_DOT__peg_._1660 or 47715__SBML_DOTgSBML_DOT__peg_._412) | -
rxn01446_c: Deoxyguanosine:orthophosphate ribosyltransferase | Phosphate + Deoxyguanosine ⇌ Guanine + deoxyribose-1-phosphate | cytosol | 2.4.2.1, 2.4.2.4 | 47715__SBML_DOTgSBML_DOT__peg_._2983 or 47715__SBML_DOTgSBML_DOT__peg_._4288 | -
rxn01225_c: Guanine aminohydrolase | H2O + H+ + Guanine → NH3 + XAN | cytosol | 3.5.4.3 | (47715__SBML_DOTgSBML_DOT__peg_._3229 or 47715__SBML_DOTgSBML_DOT__peg_._952) or (47715__SBML_DOTgSBML_DOT__peg_._110 or 47715__SBML_DOTgSBML_DOT__peg_._5961) | -
rxn01544_c: XMP:pyrophosphate phosphoribosyltransferase | PRPP + XAN → PPi + H+ + XMP | cytosol | 2.4.2.22, 2.4.2.8 | (47715__SBML_DOTgSBML_DOT__peg_._3046 or 47715__SBML_DOTgSBML_DOT__peg_._3631) or (47715__SBML_DOTgSBML_DOT__peg_._4588 or 47715__SBML_DOTgSBML_DOT__peg_._6115) | -
rxn01649_c: Xanthosine:orthophosphate ribosyltransferase | Phosphate + Xanthosine ⇌ XAN + Ribose 1-phosphate | cytosol | 2.4.2.-, 2.4.2.1 | 47715__SBML_DOTgSBML_DOT__peg_._2983 or 47715__SBML_DOTgSBML_DOT__peg_._4288 | -
rxn01358_c: inosine:phosphate alpha-D-ribosyltransferase | Phosphate + Inosine ⇌ HYXN + Ribose 1-phosphate | cytosol | 2.4.2.1, 2.4.2.15 | 47715__SBML_DOTgSBML_DOT__peg_._2983 or 47715__SBML_DOTgSBML_DOT__peg_._4288 | -
rxn00836_c: IMP:diphosphate phospho-D-ribosyltransferase | PRPP + HYXN → PPi + H+ + IMP | cytosol | 2.4.2.8 | 47715__SBML_DOTgSBML_DOT__peg_._3046 or 47715__SBML_DOTgSBML_DOT__peg_._3631 | -
rxn01985_c: Deoxyinosine:orthophosphate ribosyltransferase | Phosphate + Deoxyinosine ⇌ HYXN + deoxyribose-1-phosphate | cytosol | 2.4.2.1, 2.4.2.4 | 47715__SBML_DOTgSBML_DOT__peg_._2983 or 47715__SBML_DOTgSBML_DOT__peg_._4288 | -
rxn01859_c: Deoxyadenosine:orthophosphate ribosyltransferase | Phosphate + Deoxyadenosine ⇌ Adenine + deoxyribose-1-phosphate | cytosol | 2.4.2.1 | 47715__SBML_DOTgSBML_DOT__peg_._2983 or 47715__SBML_DOTgSBML_DOT__peg_._4288 | -
rxn00139_c: AMP:diphosphate phospho-D-ribosyltransferase | PRPP + Adenine → PPi + AMP + H+ | cytosol | 2.4.2.7, 2.4.2.8 | 47715__SBML_DOTgSBML_DOT__peg_._2911 or 47715__SBML_DOTgSBML_DOT__peg_._3457 | -
rxn01138_c: Adenosine:phosphate alpha-D-ribosyltransferase | Phosphate + Adenosine ⇌ Adenine + Ribose 1-phosphate | cytosol | 2.4.2.1 | 47715__SBML_DOTgSBML_DOT__peg_._2983 or 47715__SBML_DOTgSBML_DOT__peg_._4288 | -
rxn06205_c: urate-3-ribonucleoside:phosphate D-ribosyltransferase | Phosphate + Urate-3-ribonucleoside ⇌ Urate + Ribose 1-phosphate | cytosol | 2.4.2.16 | 47715__SBML_DOTgSBML_DOT__peg_._111 or 47715__SBML_DOTgSBML_DOT__peg_._5960 | -
rxn03147_c: 1-(5-Phosphoribosyl)-5-amino-4-carboxyimidazole:L-aspartate ligase (ADP-forming) | ATP + L-Aspartate + 5'-Phosphoribosyl-4-carboxy-5-aminoimidazole → ADP + Phosphate + H+ + SAICAR | cytosol | 6.3.2.6 | (47715__SBML_DOTgSBML_DOT__peg_._1672 or 47715__SBML_DOTgSBML_DOT__peg_._3193) or (47715__SBML_DOTgSBML_DOT__peg_._1677 or 47715__SBML_DOTgSBML_DOT__peg_._3198) | -
rxn00515_c: ATP:IDP phosphotransferase | ATP + IDP ⇌ ADP + ITP | cytosol | 2.7.4.6 | 47715__SBML_DOTgSBML_DOT__peg_._1327 or 47715__SBML_DOTgSBML_DOT__peg_._3250 | -
rxn00775_c: ADPribose ribophosphohydrolase | H2O + ADPribose → AMP + 2 H+ + ribose-5-phosphate | cytosol | 3.6.1.-, 3.6.1.13, 3.6.1.21 | 47715__SBML_DOTgSBML_DOT__peg_._3006 or 47715__SBML_DOTgSBML_DOT__peg_._4161 or 47715__SBML_DOTgSBML_DOT__peg_._5181 or 47715__SBML_DOTgSBML_DOT__peg_._5623 | -
rxn01508_c: ATP:deoxyadenosine 5'-phosphotransferase | ATP + Deoxyadenosine ⇌ ADP + H+ + dAMP | cytosol | 2.7.1.76 | (47715__SBML_DOTgSBML_DOT__peg_._2054 or 47715__SBML_DOTgSBML_DOT__peg_._4448) and (47715__SBML_DOTgSBML_DOT__peg_._2054 or 47715__SBML_DOTgSBML_DOT__peg_._4448) | -
rxn01127_c: ATP:dAMP phosphotransferase | ATP + H+ + dAMP ⇌ ADP + dADP | cytosol | 2.7.4.11, 2.7.4.3 | 47715__SBML_DOTgSBML_DOT__peg_._3516 | -
rxn00839_c: ATP:dADP phosphotransferase | ATP + dADP ⇌ ADP + dATP | cytosol | 2.7.4.6 | 47715__SBML_DOTgSBML_DOT__peg_._1327 or 47715__SBML_DOTgSBML_DOT__peg_._3250 | -
rxn05231_c: 2'-Deoxyadenosine 5'-diphosphate:oxidized-thioredoxin 2'-oxidoreductase | ADP + trdrd → H2O + dADP + trdox | cytosol | 1.17.4.1 | (47715__SBML_DOTgSBML_DOT__peg_._1317 or 47715__SBML_DOTgSBML_DOT__peg_._3241) and (47715__SBML_DOTgSBML_DOT__peg_._2306 or 47715__SBML_DOTgSBML_DOT__peg_._2887) and (47715__SBML_DOTgSBML_DOT__peg_._2307 or 47715__SBML_DOTgSBML_DOT__peg_._2886) | -
rxn00303_c: ATP:GTP 3'-diphosphotransferase | ATP + GTP ⇌ AMP + 2 H+ + Guanosine 5'-triphosphate,3'-diphosphate | cytosol | 2.7.6.5 | (47715__SBML_DOTgSBML_DOT__peg_._1358 or 47715__SBML_DOTgSBML_DOT__peg_._5729) or (47715__SBML_DOTgSBML_DOT__peg_._5132 or 47715__SBML_DOTgSBML_DOT__peg_._5151) | -
rxn00065_c: ATP diphosphate-lyase (cyclizing; 3',5'-cyclic-AMP-forming) | ATP → PPi + H+ + cAMP | cytosol | 4.6.1.1 | (47715__SBML_DOTgSBML_DOT__peg_._5133 or 47715__SBML_DOTgSBML_DOT__peg_._5152) or (47715__SBML_DOTgSBML_DOT__peg_._5133 or 47715__SBML_DOTgSBML_DOT__peg_._5152) | -
rxn02521_c: 2',3'-Cyclic AMP 3'-nucleotidohydrolase | H2O + 2',3'-Cyclic AMP → H+ + 3'-AMP | cytosol | 3.1.4.16 | 47715__SBML_DOTgSBML_DOT__peg_._3711 or 47715__SBML_DOTgSBML_DOT__peg_._5381 | -
rxn03483_c: 2',3'-Cyclic GMP 3'-nucleotidohydrolase | H2O + 2',3'-Cyclic GMP → H+ + Gp | cytosol | 3.1.4.16 | 47715__SBML_DOTgSBML_DOT__peg_._3711 or 47715__SBML_DOTgSBML_DOT__peg_._5381 | -
rxn00134_c: ATP:adenosine 5'-phosphotransferase | ATP + Adenosine ⇌ ADP + AMP + H+ | cytosol | 2.7.1.20, 2.7.1.74 | 47715__SBML_DOTgSBML_DOT__peg_._1621 or 47715__SBML_DOTgSBML_DOT__peg_._2248 | -
rxn05233_c: 2'-Deoxyguanosine 5'-diphosphate:oxidized-thioredoxin 2'-oxidoreductase | GDP + trdrd → H2O + dGDP + trdox | cytosol | 1.17.4.1 | (47715__SBML_DOTgSBML_DOT__peg_._1317 or 47715__SBML_DOTgSBML_DOT__peg_._3241) and (47715__SBML_DOTgSBML_DOT__peg_._2306 or 47715__SBML_DOTgSBML_DOT__peg_._2887) and (47715__SBML_DOTgSBML_DOT__peg_._2307 or 47715__SBML_DOTgSBML_DOT__peg_._2886) | -
rxn04453_c: 5-Hydroxyisourate amidohydrolase | H2O + 5-Hydroxyisourate → H+ + 5-Hydroxy-2-oxo-4-ureido-2,5-dihydro-1H-imidazole-5-carboxylate | cytosol | 3.5.2.17 | 47715__SBML_DOTgSBML_DOT__peg_._169 or 47715__SBML_DOTgSBML_DOT__peg_._4165 or 47715__SBML_DOTgSBML_DOT__peg_._5770 | -
rxn04457_c: rxn04457 | 5-Hydroxy-2-oxo-4-ureido-2,5-dihydro-1H-imidazole-5-carboxylate → CO2 + (R)-Allantoin | cytosol | - | - | -
rxn01858_c: Deoxyadenosine aminohydrolase | H2O + H+ + Deoxyadenosine → NH3 + Deoxyinosine | cytosol | 3.5.4.4 | 47715__SBML_DOTgSBML_DOT__peg_._110 or 47715__SBML_DOTgSBML_DOT__peg_._5961 | -
rxn01137_c: Adenosine aminohydrolase | H2O + H+ + Adenosine → NH3 + Inosine | cytosol | 3.5.4.4 | 47715__SBML_DOTgSBML_DOT__peg_._110 or 47715__SBML_DOTgSBML_DOT__peg_._5961 | -
rxn05232_c: 2'-Deoxyadenosine 5'-triphosphate:oxydized-thioredoxin 2'-oxidoreductase | ATP + trdrd → H2O + dATP + trdox | cytosol | 1.17.4.2 | 47715__SBML_DOTgSBML_DOT__peg_._3695 or 47715__SBML_DOTgSBML_DOT__peg_._474 | -